One subsystem of reduced_model_ZeLa_P6_Bio144 (LewisLabUCSD/iCHO3K), a genome-scale metabolic model of an organism or community that the file does not name: 18 reactions and 32 genes.

1. GapFill-R04681
   NAD+ + estriol c ⇌ H+ + NADH + 16alpha-hydroxyestrone  (cytosol)
   Genes: Hsd17b1 or Hsd17b12 or Hsd17b2 or LOC100762147 or Hsd17b8 or Hsd17b7

2. Steroid 17Alpha-Monooxygenase
   H+ + o2 + NADPH + pregnenolone → h2o + NADP+ + 17alpha-hydroxypregnenolone  (cytosol)
   Genes: LOC100758683

3. 3Beta-Hydroxy-Delta5-Steroid Dehydrogenase
   NAD+ + 17alpha-hydroxypregnenolone → H+ + NADH + pregn-5-ene-3,20-dione-17-ol  (cytosol)
   Genes: LOC100770922

4. Steroid Delta-Isomerase
   pregn-5-ene-3,20-dione-17-ol → 17alpha-hydroxyprogesterone  (cytosol)
   Genes: LOC100767530

5. 3Beta-Hydroxy-Delta5-Steroid Dehydrogenase
   NAD+ + dehydroepiandrosterone → H+ + NADH + androst-5-ene-3,17-dione  (cytosol)
   Genes: LOC100770922

6. Steroid Delta-Isomerase
   androst-5-ene-3,17-dione → androst-4-ene-3,17-dione  (cytosol)
   Genes: LOC100767530

7. Unspecific Monooxygenase
   2 H+ + o2 + androst-4-ene-3,17-dione → h2o + 19-hydroxyandrostenedione  (cytosol)
   Genes: LOC100766524 or LOC100750508 or LOC100754462 or LOC100765891 or LOC100765057 or LOC100769024 or LOC100759241 or LOC100751269 or LOC100755851 or LOC100769255 or LOC100761779 or LOC100754177 or LOC100772193 or LOC100766854 or LOC100771787 or LOC100772358 or LOC100774146

8. Unspecific Monooxygenase
   o2 + 19-hydroxyandrostenedione → hydrogen peroxide + 19-oxoandrostenedione  (cytosol)
   Genes: LOC100766524 or LOC100750508 or LOC100754462 or LOC100765891 or LOC100765057 or LOC100769024 or LOC100759241 or LOC100751269 or LOC100755851 or LOC100769255 or LOC100761779 or LOC100754177 or LOC100772193 or LOC100766854 or LOC100771787 or LOC100772358 or LOC100774146

9. Unspecific Monooxygenase
   H+ + o2 + 19-oxoandrostenedione → h2o + formate + estrone cytosol  (cytosol)
   Genes: LOC100766524 or LOC100750508 or LOC100754462 or LOC100765891 or LOC100765057 or LOC100769024 or LOC100759241 or LOC100751269 or LOC100755851 or LOC100769255 or LOC100761779 or LOC100754177 or LOC100772193 or LOC100766854 or LOC100771787 or LOC100772358 or LOC100774146

10. RE1587, EC 1.14.14.1
   H+ + o2 + NADPH + estrone cytosol → h2o + NADP+ + 2-hydroxyestrone  (cytosol)
   Genes: LOC100755851 and Por

11. RE1630, EC 2.1.1.6
   s-adenosyl-l-methionine + 2-hydroxyestrone ⇌ H+ + s-adenosyl-l-homocysteine + 2-methoxyestrone  (cytosol)
   Genes: Comt

12. RE2386, EC 2.1.1.6
   s-adenosyl-l-methionine + 2-hydroxyestradiol-17beta ⇌ H+ + s-adenosyl-l-homocysteine + 2-methoxyestradiol-17beta  (cytosol)
   Genes: Comt

13. RE2235, EC 1.14.13.-, 1.14.14.1
   H+ + o2 + NADPH + estrone cytosol → h2o + NADP+ + 16alpha-hydroxyestrone  (cytosol)
   Genes: LOC100751269

14. 3Beta-Hydroxy-Delta5-Steroid Dehydrogenase
   NAD+ + dehydroepiandrosterone → H+ + NADH + androst-5-ene-3,17-dione  (endoplasmic reticulum)
   Genes: LOC100770922

15. Steroid Delta-Isomerase
   androst-5-ene-3,17-dione → androst-4-ene-3,17-dione  (endoplasmic reticulum)
   Genes: LOC100767530

16. 3-Oxo-5Alpha-Steroid 4-Dehydrogenase (NADP+)
   H+ + NADPH + tststerone c → NADP+ + 17beta-hydroxy-5alpha-androstan-3-one  (cytosol)
   Genes: Srd5a2 or Srd5a3 or Srd5a1

17. RE3108
   NADP+ + 5alpha-androstane-3alpha,17beta-diol ⇌ H+ + NADPH + 17beta-hydroxy-5alpha-androstan-3-one  (cytosol)
   Genes: LOC100752553

18. RE3013, EC 1.14.14.1
   H+ + o2 + NADPH + estradiol c → h2o + NADP+ + 2-hydroxyestradiol-17beta  (cytosol)
   Genes: LOC100758683

Genes: Hsd17b1, Hsd17b12, Hsd17b2, LOC100762147, Hsd17b8, Hsd17b7, LOC100758683, LOC100770922, LOC100767530, Srd5a2, Srd5a3, Srd5a1, LOC100766524, LOC100750508, LOC100754462, LOC100765891, LOC100765057, LOC100769024, LOC100759241, LOC100751269, LOC100755851, LOC100769255, LOC100761779, LOC100754177, LOC100772193, LOC100766854, LOC100771787, LOC100772358, LOC100774146, Por, Comt, LOC100752553

Subsystem: ANDROGEN AND ESTROGEN SYNTHESIS AND METABOLISM